Arginine and proline metabolism in Chlorobium phaeobacteroides (strain BS1)
Subsystem of Path2Models BMID000000141762, a genome-scale metabolic model of Chlorobium phaeobacteroides (strain BS1). It holds 35 reactions and 44 genes.
The model assigns no subsystems; reactions are grouped by the KEGG pathway of their KEGG reaction, so a group may be only a fragment of its pathway. Arrows are two-way because the pipeline did not curate directions.

reaction | equation | compartment | EC | gene rule | PMID
MNXR782_i: 2-(Nomega-L-arginino)succinate arginine-lyase (fumarate-forming) | L-argininium(1+) + fumarate(2-) <=> (N(omega)-L-arginino)succinate(1-) | intracellular | 4.3.2.1 | Cphamn1_1327 or MetaCyc_GHME_1364_MONOMER | -
MNXR783_i: L-Citrulline:L-aspartate ligase (AMP-forming) | H(+) + diphosphate(3-) + AMP + (N(omega)-L-arginino)succinate(1-) <=> L-citrulline zwitterion + ATP + L-aspartate(1-) | intracellular | 6.3.4.5 | Cphamn1_1332 or MetaCyc_GHME_1369_MONOMER | -
MNXR3940_i: Carbamoyl-phosphate:L-ornithine carbamoyltransferase | H(+) + L-citrulline zwitterion + phosphate <=> L-ornithinium(1+) + carbamoyl phosphate(2-) | intracellular | 2.1.3.3 | Cphamn1_1334 or MetaCyc_GHME_1371_MONOMER | -
MNXR33559_i: N2-Acetyl-L-ornithine:L-glutamate N-acetyltransferase | L-ornithinium(1+) + N-acetyl-L-glutamate(2-) <=> N(2)-acetyl-L-ornithine zwitterion + L-glutamate | intracellular | 2.3.1.35 | Cphamn1_1336 or MetaCyc_GHME_1373_MONOMER | -
MNXR30610_i: N2-Acetyl-L-ornithine:2-oxoglutarate aminotransferase | 2-oxoglutarate + N(2)-acetyl-L-ornithine zwitterion <=> 2-acetamido-5-oxopentanoate + L-glutamate | intracellular | 2.6.1.11 | Cphamn1_0638 or MetaCyc_GHME_660_MONOMER | -
MNXR571_i: N-acetyl-L-glutamate-5-semialdehyde:NADP+ 5-oxidoreductase (phosphrylating) | H(+) + N-acetyl-L-gamma-glutamyl phosphate(3-) + NADPH <=> 2-acetamido-5-oxopentanoate + NADP(+) + phosphate | intracellular | 1.2.1.38 | Cphamn1_1337 or MetaCyc_GHME_1374_MONOMER | -
MNXR55820_i: L-Proline:NADP+ 5-oxidoreductase | 2 H(+) + (S)-1-pyrroline-5-carboxylate + NADPH <=> L-proline + NADP(+) | intracellular | 1.5.1.2 | Cphamn1_2357 or MetaCyc_GHME_2410_MONOMER | -
MNXR3012_i: trans-4-Hydroxy-L-proline:NADP+ 5-oxidoreductase | H(+) + H(+) + NADPH + 1-pyrroline-3-hydroxy-5-carboxylate <=> NADP(+) + trans-4-hydroxy-L-proline zwitterion | intracellular | 1.5.1.12, 1.5.1.2 | Cphamn1_2357 | -
MNXR3011_i: trans-4-Hydroxy-L-proline:NAD+ 5-oxidoreductase | H(+) + H(+) + NADH(2-) + 1-pyrroline-3-hydroxy-5-carboxylate <=> NAD(+) + trans-4-hydroxy-L-proline zwitterion | intracellular | 1.5.1.12, 1.5.1.2 | Cphamn1_2357 | -
MNXR59472_i: trans-4-Hydroxy-L-proline:(acceptor) oxidoreductase | H(+) + FADH2 + 1-pyrroline-3-hydroxy-5-carboxylate <=> trans-4-hydroxy-L-proline zwitterion + FAD | intracellular | 1.5.-.-, 1.5.1.12, 1.5.99.8 | Cphamn1_2357 | -
MNXR4062_i: L-Proline:NAD+ 5-oxidoreductase | H(+) + H(+) + NADH(2-) + (S)-1-pyrroline-5-carboxylate <=> L-proline + NAD(+) | intracellular | 1.5.1.2, 1.5.99.8 | Cphamn1_2357 | -
MNXR337_i: 4-aminobutanal:NAD+ 1-oxidoreductase | H2O + 4-ammoniobutanal + NAD(+) <=> 2 H(+) + NADH(2-) + 4-aminobutanoate | intracellular | 1.2.1.-, 1.2.1.19, 1.2.1.3 | Cphamn1_2121 | -
MNXR14923_i: 4-Aminobutyraldehyde:NAD+ oxidoreductase | H2O + 4-ammoniobutanal + NADP(+) <=> 2 H(+) + 4-aminobutanoate + NADPH | intracellular | 1.2.1.3 | Cphamn1_2121 | -
MNXR3689_i: N4-Acetylaminobutanal:NAD+ oxidoreductase | 2 H(+) + NADH(2-) + 4-acetamidobutanoate <=> 4-acetamidobutanal + H2O + NAD(+) | intracellular | 1.2.1.3 | Cphamn1_2121 or MetaCyc_GHME_2107_MONOMER or MetaCyc_GHME_2173_MONOMER | -
MNXR32818_i: L-glutamate:NAD+ oxidoreductase (deaminating) | H2O + NAD(+) + L-glutamate <=> H(+) + NADH(2-) + NH4(+) + 2-oxoglutarate | intracellular | 1.4.1.2, 1.4.1.3, 1.4.1.4 | Cphamn1_0673 or Cphamn1_1110 | -
MNXR59766_i: L-erythro-4-hydroxyglutamate:2-oxoglutarate aminotransferase | 2-oxoglutarate + 4-hydroxy-L-glutamate(1-) <=> L-glutamate + D-4-hydroxy-2-oxoglutarate | intracellular | 2.6.1.1, 2.6.1.23 | Cphamn1_1110 | -
MNXR56317_i: D-4-Hydroxy-2-oxoglutarate glyoxylate-lyase | pyruvate + glyoxylate <=> D-4-hydroxy-2-oxoglutarate | intracellular | 4.1.1.3, 4.1.2.14, 4.1.3.16 | Cphamn1_1199 or Cphamn1_1201 | -
MNXR59767_i: D-Aspartate:2-oxoglutarate aminotransferase | 4-hydroxy-L-glutamate(1-) + oxaloacetate <=> D-4-hydroxy-2-oxoglutarate + D-aspartate(1-) | intracellular | 2.6.1.21 | Cphamn1_1110 | -
MNXR32767_i: L-Glutamate:ammonia ligase (ADP-forming) | H(+) + L-glutamine zwitterion + ADP + phosphate <=> NH4(+) + ATP + L-glutamate | intracellular | 6.3.1.2 | Cphamn1_0953 or MetaCyc_GHME_978_MONOMER | -
MNXR30582_i: acetyl-CoA:L-glutamate N-acetyltransferase | H(+) + CoA + N-acetyl-L-glutamate(2-) <=> acetyl-CoA(4-) + L-glutamate | intracellular | 2.1.4.1, 2.3.1.1 | Cphamn1_1336 or Cphamn1_2308 or MetaCyc_GHME_1373_MONOMER | -
MNXR32778_i: ATP:L-glutamate 5-phosphotransferase | ATP + L-glutamate <=> L-gamma-glutamyl phosphate(2-) + ADP | intracellular | 2.7.2.11 | Cphamn1_0894 or MetaCyc_GHME_919_MONOMER | -
MNXR2454_i: L-glutamate-5-semialdehyde:NADP+ 5-oxidoreductase (phosphorylating) | H(+) + L-gamma-glutamyl phosphate(2-) + NADPH <=> L-glutamic 5-semialdehyde zwitterion + NADP(+) + phosphate | intracellular | 1.2.1.41 | Cphamn1_0861 or MetaCyc_GHME_886_MONOMER | -
MNXR2453_i: R03314 | H(+) + H2O + (S)-1-pyrroline-5-carboxylate <=> L-glutamic 5-semialdehyde zwitterion | intracellular | - | - | -
MNXR33333_i: L-Glutamate:NADP+ oxidoreductase (deaminating) | H2O + NADP(+) + L-glutamate <=> H(+) + NH4(+) + 2-oxoglutarate + NADPH | intracellular | 1.4.1.13, 1.4.1.2, 1.4.1.3, 1.4.1.4 | Cphamn1_0673 or Cphamn1_1110 or MetaCyc_GHME_477_MONOMER or MetaCyc_GHME_695_MONOMER or MetaCyc_GHME_2514_MONOMER | -
MNXR6639_i: Agmatine iminohydrolase | H2O + agmatinium(2+) <=> N-carbamoylputrescinium(1+) + NH4(+) | intracellular | 3.5.3.12 | Cphamn1_1727 or MetaCyc_GHME_1772_MONOMER | -
MNXR6619_i: N-Carbamoylputrescine amidohydrolase | 2 H(+) + N-carbamoylputrescinium(1+) + H2O <=> putrescine + CO(2) + NH4(+) | intracellular | 3.5.1.53 | Cphamn1_1731 | -
MNXR778_i: L-arginine carboxy-lyase (agmatine-forming) | H(+) + L-argininium(1+) <=> CO(2) + agmatinium(2+) | intracellular | 4.1.1.19 | Cphamn1_1809 or MetaCyc_GHME_1854_MONOMER | -
MNXR1064_i: ATP:carbamate phosphotransferase | 2 H(+) + carbamoyl phosphate(2-) + ADP <=> CO(2) + NH4(+) + ATP | intracellular | 2.7.2.2 | - | -
MNXR6370_i: Carbon-dioxide:ammonia ligase (ADP-forming,carbamate-phosphorylating) | 3 H(+) + carbamoyl phosphate(2-) + 2 ADP + phosphate <=> CO(2) + NH4(+) + H2O + 2 ATP | intracellular | 6.3.4.16 | MetaCyc_GHME_2402_MONOMER | -
MNXR32746_i: L-Glutamine amidohydrolase | H2O + L-glutamine zwitterion <=> NH4(+) + L-glutamate | intracellular | 1.4.1.13, 1.4.7.1, 3.5.1.2, 3.5.1.38, 4.3.3.6, 6.3.5.4, 6.3.5.5 | Cphamn1_0953 or MetaCyc_GHME_477_MONOMER or MetaCyc_GHME_556_MONOMER or MetaCyc_GHME_695_MONOMER or MetaCyc_GHME_2368_MONOMER or MetaCyc_GHME_2402_MONOMER or MetaCyc_GHME_694_MONOMER or MetaCyc_GHME_2514_MONOMER | -
MNXR55041_i: 4-Guanidinobutanamide amidohydrolase | H2O + 4-guanidiniumylbutanamide(1+) <=> 4-guanidinobutanoic acid zwitterion + NH4(+) | intracellular | 3.5.1.4 | MetaCyc_GHME_458_MONOMER | -
MNXR4831_i: N-succinyl-L-glutamate 5-semialdehyde:NAD+ oxidoreductase | 2 H(+) + NADH(2-) + N-(3-carboxylatopropanoyl)-L-glutamate(3-) <=> N-succinyl-L-glutamic 5-semialdehyde(2-) + H2O + NAD(+) | intracellular | 1.2.1.71 | MetaCyc_GHME_2107_MONOMER or MetaCyc_GHME_2173_MONOMER | -
MNXR56693_i: L-proline:(acceptor) oxidoreductase | H(+) + AH2 + (S)-1-pyrroline-5-carboxylate <=> L-proline + an oxidized electron acceptor | intracellular | 1.5.99.8 | Cphamn1_2357 | -
MNXR437_i: N2-Acetyl-L-ornithine amidohydrolase | H2O + N(2)-acetyl-L-ornithine zwitterion <=> L-ornithinium(1+) + acetate | intracellular | 3.5.1.14, 3.5.1.16 | Cphamn1_1336 or MetaCyc_GHME_338_MONOMER | -
MNXR382_i: ATP:N-acetyl-L-glutamate 5-phosphotransferase | ATP + N-acetyl-L-glutamate(2-) <=> N-acetyl-L-gamma-glutamyl phosphate(3-) + ADP | intracellular | 2.7.2.8 | Cphamn1_1335 or MetaCyc_GHME_1372_MONOMER | -